AGORA2 Lachnoclostridium nov ERR2230151, a genome-scale metabolic model of Lachnoclostridium nov ERR2230151: subsystems with one or two reactions
Reactions are grouped by the subsystem they have in other AGORA2 strains.

- 4-nitrophenyl phosphate(2-) + H2O -> H+ + phosphate + 4-Hydroxynitrobenzene, p-Nitrophenol in the cytoplasm. 4-Nitrophenyl phosphate phosphohydrolase (EC 3.1.3.1, 3.1.3.2, 3.1.3.41), encoded by ERR2230151.contigs.RAST.CDS.2887.
Subsystem: Aminobenzoate degradation

- acyl carrier protein + Acetyl-CoA <-> Acetyl-ACP + CoA in the cytoplasm. Acetyl Coenzyme A Acp Transacylase (EC 2.3.1.38), encoded by ERR2230151.contigs.RAST.CDS.659 and ERR2230151.contigs.RAST.CDS.654.
- acyl carrier protein + Malonyl-CoA <-> CoA + Malonyl-[acyl-carrier protein] in the cytoplasm. Malonyl Coenzyme A-Acp Transacylase (EC 2.3.1.85), encoded by ERR2230151.contigs.RAST.CDS.657.
Subsystem: Fatty acid oxidation

- Holocarboxylase (biotin covalent bound to Lys residue of apoC) + ATP + Bicarbonate -> ADP + Carboxybiotin-carboxyl-carrier protein + H+ + phosphate in the cytoplasm. biotin-carboxyl-carrier-protein:carbon-dioxide ligase (ADP-forming), encoded by ERR2230151.contigs.RAST.CDS.662 and unknown gene and ERR2230151.contigs.RAST.CDS.2840 and ERR2230151.contigs.RAST.CDS.660.
- S-Adenosyl-L-methionine + Dethiobiotin + Sulfur -> Biotin + 5-Deoxyadenosine + H+ + L-methionine in the cytoplasm. Biotin synthase (EC 2.8.1.6), encoded by ERR2230151.contigs.RAST.CDS.1066.
Subsystem: Biotin metabolism

- dTTP + D-Glucose 1-phosphate + H+ -> dTDP-glucose(2-) + Diphosphate in the cytoplasm. Glucose-1-Phosphate Thymidylyltransferase (EC 2.7.7.24), encoded by ERR2230151.contigs.RAST.CDS.2181.
- dTDP-glucose(2-) -> dTDP-4-dehydro-6-deoxy-alpha-D-glucose(2-) + H2O in the cytoplasm. DTDPglucose 4, 6-Dehydratase (EC 4.2.1.46), encoded by ERR2230151.contigs.RAST.CDS.2180.
Subsystem: Nucleotide sugar metabolism

- ATP + L-glutamate + tRNA (Glu) -> AMP + L-Glutamyl-tRNA(Glu) + Diphosphate in the cytoplasm. Glutamyl-tRNA synthetase (EC 6.1.1.17), encoded by ERR2230151.contigs.RAST.CDS.4008.
Subsystem: tRNA Charging

- H2O + Isochorismate -> 2,3-Dihydro-2,3-dihydroxybenzoate + Pyruvate in the cytoplasm. isochorismatase (EC 3.3.2.1), encoded by ERR2230151.contigs.RAST.CDS.1506 or ERR2230151.contigs.RAST.CDS.2314.
- Isochorismate -> Pyruvate + Salicylic acid, o-Hydroxybenzoic acid in the cytoplasm. Isochorismate pyruvate-lyase (salicylate-forming) (EC 4.1.99.-), encoded by ERR2230151.contigs.RAST.CDS.3934.
Subsystem: Biosynthesis of siderophore group nonribosomal peptides

- Isopentenyl diphosphate <-> Dimethylallyl diphosphate in the cytoplasm. Isopentenyl-Diphosphate D-Isomerase (EC 5.3.3.2), encoded by ERR2230151.contigs.RAST.CDS.1146.
Subsystem: Squalene and cholesterol synthesis

- 2-Methylnaphthalene + Fumarate -> Naphthyl-2-methyl-succinic acid in the cytoplasm. Spore photoproduct lyase (EC 4.1.99.-), encoded by ERR2230151.contigs.RAST.CDS.3934.
Subsystem: Naphthalene degradation

- H2O + Diphosphate -> H+ + 2 phosphate in the cytoplasm. Inorganic Diphosphatase (EC 3.6.1.1), encoded by ERR2230151.contigs.RAST.CDS.681.
Subsystem: Oxidative phosphorylation

- ATP + Lipoate <-> lipoyl-AMP(1-) + Diphosphate in the cytoplasm. RE1944 (EC 2.3.1.65), encoded by ERR2230151.contigs.RAST.CDS.2746.
Subsystem: Lipoate metabolism

- ATP + H2O + Selenide -> AMP + phosphate + Selenophosphate in the cytoplasm. Selenophosphate Synthase (EC 2.7.9.3), encoded by ERR2230151.contigs.RAST.CDS.3248.
Subsystem: Selenoamino acid metabolism

- H2O + Peptide-L-methionine + Oxidized thioredoxin <-> Peptide-L-methionine (R)-S-oxide + Reduced thioredoxin in the cytoplasm. Peptide-methionine thioredoxin-disulfide S-oxidoreductase, encoded by ERR2230151.contigs.RAST.CDS.3361.
Subsystem: Others